A KEGG organism pathway
Organism: Rhodopseudomonas sp. P1 (Prokaryotes > Bacteria > Alphaproteobacteria > Rhodopseudomonas)
The steps and any description are KEGG's general ones. This genome's genes are matched to them by orthology.
Only part of this genome's gene assignments is listed here.

## Genes
- lon (LRC39_14915): ATP-dependent Lon protease [K01338; EC 3.4.21.53]
- dnaA (LRC39_00005): chromosomal replication initiator protein [K02313]
- murG (LRC39_18120): UDP-N-acetylglucosamine--N-acetylmuramyl-(pentapeptide) pyrophosphoryl-undecaprenol N-acetylglucosamine transferase [K02563; EC 2.4.1.227]
- LRC39_04790: Flp family type IVb pilin [K02651]
- LRC39_09510: Flp family type IVb pilin [K02651]
- LRC39_18875: Flp family type IVb pilin [K02651]
- ftsZ (LRC39_18080): cell division protein FtsZ [K03531]
- clpX (LRC39_14920): ATP-dependent Clp protease ATP-binding subunit ClpX [K03544]
- ftsW (LRC39_18125): peptidoglycan glycosyltransferase [K03588; EC 2.4.99.28]
- ftsA (LRC39_18085): cell division protein FtsA [K03590]
- LRC39_09350: PAS domain-containing sensor histidine kinase [K11357; EC 2.7.13.3]
- rseP (LRC39_14680): regulator of sigma E protease [K11749; EC 3.4.24.-]
- LRC39_19860: ATP-binding protein [K13587; EC 2.7.13.3]

This pathway is Cell cycle - Caulobacter - Rhodopseudomonas sp. P1.
KEGG pathway rhoe04112
Class: Cellular Processes > Cell growth and death

Cell cycle progression of Caulobacter crescentus is implemented by an elaborate transcriptional regulatory network. During the life cycle, Caulobacter divides asymmetrically producing two distinct cell types with specialized development programs. The sessile stalked cell immediately initiates a new round of division cycle, whereas the motile swarmer cell remains in the G1 phase for a defined interval before differentiating into the stalked cell and entering into the S phase. The division process is centered around three master regulator proteins, DnaA, GcrA, and CtrA. DnaA and GcrA together drive the synthesis of proteins needed to complete DNA replication. CtrA controls the transcription of a diverse group of genes, which are required for essential morphological, metabolic, and cell cycle events.
